One subsystem of MAG1 (Sahak212/metabolic_models), a genome-scale metabolic model of an organism or community that the file does not name: 3 reactions and 2 genes.

- H+ + L-Tryptophan -> CO2 + Tryptamine in the cytosol. L-Tryptophan decarboxy-lyase (EC 4.1.1.28, 4.1.1.105), encoded by gnl_Prokka_MAG1_2_1614617_1613535.
- H+ + L-Tyrosine -> CO2 + Tyramine in the cytosol. L-tyrosine carboxy-lyase (tyramine-forming) (EC 4.1.1.28, 4.1.1.25), encoded by gnl_Prokka_MAG1_2_1614623_1613535.
- H+ + L-Dopa -> CO2 + Dopamine in the cytosol. 3,4-Dihydroxy-L-phenylalanine carboxy-lyase (EC 4.1.1.28, 4.1.1.25), encoded by gnl_Prokka_MAG1_2_1614623_1613535.

Subsystem: betaxanthin biosynthesis (via dopamine)